Alanine, aspartate and glutamate metabolism - Brucella suis bv. 2 PT09143
KEGG pathway bsup00250
Organism: Brucella suis bv. 2 PT09143 (Prokaryotes > Bacteria > Alphaproteobacteria > Brucella)
Genes are placed on KEGG's reference pathway by orthology. The organism may not use every step.
Class: Metabolism > Amino acid metabolism

## GABA (gamma-Aminobutyrate) shunt (module M00027, complete in this genome)
1. L-Glutamate => 4-Aminobutanoate. L-Glutamate <=> 4-Aminobutanoate + CO2 (R00261, EC 4.1.1.15). Catalysed by glutamate decarboxylase: BSPT1_II0297.
2. 4-Aminobutanoate <=> Succinate semialdehyde. 4-Aminobutanoate + Pyruvate <=> Succinate semialdehyde + L-Alanine (R10178, EC 2.6.1.96). Catalysed by 4-aminobutyrate---pyruvate transaminase: BSPT1_I0191.
3. Succinate semialdehyde => Succinate. Succinate semialdehyde + NAD+ + H2O <=> Succinate + NADH + H+ (R00713, EC 1.2.1.16). Catalysed by succinate-semialdehyde dehydrogenase / glutarate-semialdehyde dehydrogenase: BSPT1_II0352, BSPT1_II1028, gabD (BSPT1_II1080). Alternatively: Succinate semialdehyde + NADP+ + H2O <=> Succinate + NADPH + H+ (R00714, EC 1.2.1.16, 1.2.1.79). Catalysed by succinate-semialdehyde dehydrogenase / glutarate-semialdehyde dehydrogenase: BSPT1_II0352, BSPT1_II1028, gabD.

## Further reactions
- L-Glutamate <=> Ammonia + 2-Oxoglutarate. L-Glutamate + NAD+ + H2O <=> 2-Oxoglutarate + Ammonia + NADH + H+ (R00243, EC 1.4.1.2). Catalysed by glutamate dehydrogenase: BSPT1_II1251.
- L-Glutamate <=> Ammonia + 2-Oxoglutarate. L-Glutamate + NADP+ + H2O <=> 2-Oxoglutarate + Ammonia + NADPH + H+ (R00248, EC 1.4.1.13, 1.4.1.4). Catalysed by glutamate dehydrogenase (NADP+): gdhA (BSPT1_I0225); glutamate synthase (NADPH) large chain: BSPT1_II0021; glutamate synthase (NADPH) small chain: BSPT1_II0022.
- L-Glutamine + 2-Oxoglutarate => L-Glutamate. 2 L-Glutamate + NADP+ <=> L-Glutamine + 2-Oxoglutarate + NADPH + H+ (R00114, EC 1.4.1.13). Catalysed by glutamate synthase (NADPH) large chain: BSPT1_II0021; glutamate synthase (NADPH) small chain: BSPT1_II0022.
- L-Glutamate => L-Glutamine. ATP + L-Glutamate + Ammonia <=> ADP + Orthophosphate + L-Glutamine (R00253, EC 6.3.1.2). Catalysed by glutamine synthetase: glnA (BSPT1_I0711), BSPT1_II0671, BSPT1_II0704.
- L-Glutamine => Ammonia + L-Glutamate. L-Glutamine + H2O <=> L-Glutamate + Ammonia (R00256, EC 3.5.1.2, 6.3.5.5). Catalysed by glutaminase: BSPT1_II0301; carbamoyl-phosphate synthase large subunit: carB (BSPT1_I1521); carbamoyl-phosphate synthase small subunit: carA (BSPT1_I1516); phosphoribosylformylglycinamidine synthase subunit PurQ / glutaminase: purQ (BSPT1_I0879).
- L-Glutamine => Carbamoyl phosphate. 2 ATP + L-Glutamine + HCO3- + H2O <=> 2 ADP + Orthophosphate + L-Glutamate + Carbamoyl phosphate (R00575, EC 6.3.5.5). Catalysed by carbamoyl-phosphate synthase large subunit: carB; carbamoyl-phosphate synthase small subunit: carA.
- L-Glutamine => D-Glucosamine 6-phosphate. L-Glutamine + D-Fructose 6-phosphate <=> L-Glutamate + D-Glucosamine 6-phosphate (R00768, EC 2.6.1.16). Catalysed by glutamine---fructose-6-phosphate transaminase (isomerizing): glmS (BSPT1_II0535), BSPT1_II0855.
- L-Glutamine => 5-Phosphoribosylamine. 5-Phosphoribosylamine + Diphosphate + L-Glutamate <=> L-Glutamine + 5-Phospho-alpha-D-ribose 1-diphosphate + H2O (R01072, EC 2.4.2.14). Catalysed by amidophosphoribosyltransferase: BSPT1_I1268.
- (S)-1-Pyrroline-5-carboxylate <=> L-Glutamate. (S)-1-Pyrroline-5-carboxylate + NAD+ + 2 H2O <=> L-Glutamate + NADH + H+ (R00707, EC 1.2.1.88). Catalysed by RHH-type transcriptional regulator, proline utilization regulon repressor / proline dehydrogenase / delta 1-pyrroline-5-carboxylate dehydrogenase: BSPT1_II0662.
- (S)-1-Pyrroline-5-carboxylate <=> L-Glutamate. (S)-1-Pyrroline-5-carboxylate + NADP+ + 2 H2O <=> L-Glutamate + NADPH + H+ (R00708, EC 1.2.1.88). Catalysed by RHH-type transcriptional regulator, proline utilization regulon repressor / proline dehydrogenase / delta 1-pyrroline-5-carboxylate dehydrogenase: BSPT1_II0662.
- L-Aspartate <=> Oxaloacetate. L-Aspartate + 2-Oxoglutarate <=> Oxaloacetate + L-Glutamate (R00355, EC 2.6.1.1). Catalysed by aspartate aminotransferase: BSPT1_I1528.
- L-Asparagine => L-Aspartate. L-Asparagine + H2O <=> L-Aspartate + Ammonia (R00485, EC 3.5.1.1). Catalysed by L-asparaginase: BSPT1_I1776, BSPT1_I1778.
- L-Aspartate => Fumarate. L-Aspartate <=> Fumarate + Ammonia (R00490, EC 4.3.1.1). Catalysed by aspartate ammonia-lyase: aspA (BSPT1_I1774).
- L-Aspartate => N6-(1,2-Dicarboxyethyl)-AMP. GTP + IMP + L-Aspartate <=> GDP + Orthophosphate + N6-(1,2-Dicarboxyethyl)-AMP (R01135, EC 6.3.4.4). Catalysed by adenylosuccinate synthase: purA (BSPT1_II1119).
- N6-(1,2-Dicarboxyethyl)-AMP => Fumarate. N6-(1,2-Dicarboxyethyl)-AMP <=> Fumarate + AMP (R01083, EC 4.3.2.2). Catalysed by adenylosuccinate lyase: purB (BSPT1_I0871).
- L-Aspartate => N-Carbamoyl-L-aspartate. Carbamoyl phosphate + L-Aspartate <=> Orthophosphate + N-Carbamoyl-L-aspartate (R01397, EC 2.1.3.2). Catalysed by aspartate carbamoyltransferase catalytic subunit: BSPT1_II0554.
- L-Aspartate => N-(L-Arginino)succinate. ATP + L-Citrulline + L-Aspartate <=> AMP + Diphosphate + N-(L-Arginino)succinate (R01954, EC 6.3.4.5). Catalysed by argininosuccinate synthase: BSPT1_I0070.
- N-(L-Arginino)succinate => Fumarate. N-(L-Arginino)succinate <=> Fumarate + L-Arginine (R01086, EC 4.3.2.1). Catalysed by argininosuccinate lyase: argH (BSPT1_I1798).

## Modules complete in this genome
- GABA (gamma-Aminobutyrate) shunt (M00027)
